KB18 (AGStecher/OMM12-Resource): norspermidine biosynthesis
Organism: Acutalibacter muris
3 reactions and 3 genes.

1. ATP:L-aspartate 4-phosphotransferase (rxn00337_c0), EC 2.7.2.4
   ATP + L-Aspartate ⇌ ADP + 4-Phospho-L-aspartate  (cytosol)
   Genes: QQR29611_1

2. L-Aspartate-4-semialdehyde:NADP+ oxidoreductase (phosphorylating) (rxn01643_c0), EC 1.2.1.11
   Phosphate + NADP + L-Aspartate4-semialdehyde ⇌ H+ + NADPH + 4-Phospho-L-aspartate  (cytosol)
   Genes: QQR30279_1

3. L-2,4-diaminobutyrate:2-oxoglutarate 4-aminotransferase (rxn04786_c0), EC 2.6.1.76
   L-Glutamate + L-Aspartate4-semialdehyde ⇌ 2-Oxoglutarate + L-2,4-Diaminobutyrate  (cytosol)
   Genes: QQR28821_1